Glycine, serine and threonine metabolism in Homo sapiens
Subsystem of IEC1907 (opencobra/cobratoolbox), a genome-scale metabolic model of Homo sapiens. It holds 3 reactions and 4 genes.
The model file names no subsystems; reactions are grouped by the subsystem or pathway that their identifiers have in BiGG, VMH, KEGG or MetaCyc, so a group may be only a fragment of its pathway.

1. glycine hydroxymethyltransferase, reversible, mitochondrial (GHMT2rm), EC 2.1.2.1
   5,6,7,8-Tetrahydrofolate + L-serine <=> Glycine + H2O + 5,10-Methylenetetrahydrofolate  (mitochondrion)
   Genes: SHMT2

2. 5-aminolevulinate synthase (ALASm), EC 2.3.1.37
   Succinyl-CoA + H+ + Glycine => 5-Amino-4-oxopentanoate + CoA + CO2  (mitochondrion)
   Genes: (ALAS2) or (GCAT) or (ALAS1) or (ALAS1)

3. 2-Oxobutanoate dehydrogenase, cytosolic (OBDHc)
   NAD+ + CoA + 2-Oxobutanoate => NADH + CO2 + Propanoyl-CoA  (cytosol)